AGORA 1.03 Clostridium bartlettii DSM 16795: Pyrimidine catabolism
Organism: Clostridium bartlettii DSM 16795
11 reactions and 7 genes.

1. DCMP Deaminase, EC 3.5.4.12
   dCMP + H2O + H+ ⇌ dUMP + Ammonium  (cytosol)
   Genes: 445973.7.peg.1868

2. 5-Nucleotidase (dUMP), EC 3.1.3.5, 3.1.3.89
   dUMP + H2O → Deoxyuridine + phosphate  (cytosol)
   Genes: 445973.7.peg.2294

3. Deoxycytidine Deaminase, EC 3.5.4.5
   Deoxycytidine + H2O + H+ → Deoxyuridine + Ammonium  (cytosol)
   Genes: 445973.7.peg.1513

4. DUTP Diphosphatase, EC 3.6.1.-, 3.6.1.23, 3.6.1.9
   dUTP + H2O → dUMP + H+ + Diphosphate  (cytosol)
   Genes: 445973.7.peg.2554

5. 5-Nucleotidase (CMP), EC 3.1.3.5, 3.1.3.91
   CMP + H2O → Cytidine + phosphate  (cytosol)

6. Cytidine Deaminase, EC 3.5.4.5
   Cytidine + H2O + H+ → Ammonium + Uridine  (cytosol)
   Genes: 445973.7.peg.1513

7. Pyrimidine-Nucleoside Phosphorylase (Uracil), EC 2.4.2.2, 2.4.2.3
   phosphate + Uridine ⇌ alpha-D-Ribose 1-phosphate + uracil  (cytosol)
   Genes: 445973.7.peg.595

8. pyrimidine nucleoside phosphorylase cytosine
   cytosine + alpha-D-Ribose 1-phosphate ⇌ Cytidine + phosphate  (cytosol)
   Genes: 445973.7.peg.595

9. 5-Nucleotidase (dTMP), EC 3.1.3.35, 3.1.3.5, 3.1.3.89
   dTMP + H2O → phosphate + Thymidine  (cytosol)

10. P1,P4-Bis(5-nucleosyl)-tetraphosphate nucleotidohydrolase
   H2O + P1,P4-Bis(5-uridyl) tetraphosphate; UppppU ⇌ 2 H+ + UMP + UTP  (cytosol)
   Genes: 445973.7.peg.251 or 445973.7.peg.2580

11. 5-Nucleotidase (UMP), EC 3.1.3.5
   H2O + UMP → phosphate + Uridine  (cytosol)

Genes: 445973.7.peg.1513, 445973.7.peg.1868, 445973.7.peg.2554, 445973.7.peg.2294, 445973.7.peg.595, 445973.7.peg.251, 445973.7.peg.2580